# Carbon metabolism - Solibaculum mannosilyticum
KEGG pathway sman01200
Organism: Solibaculum mannosilyticum (Prokaryotes > Bacteria > Clostridia > Solibaculum)
Projected from a reference pathway through KEGG orthologs, so not all of it need apply to this organism.
Only part of this genome's gene assignments is listed here.
Class: Pathway map

Glycolysis (Embden-Meyerhof pathway), glucose => pyruvate (module M00001, complete in this genome)
(1) alpha-D-Glucose => alpha-D-Glucose 6-phosphate. ATP + alpha-D-Glucose <=> ADP + alpha-D-Glucose 6-phosphate (R01786, EC 2.7.1.2). Catalysed by glucokinase: C12CBH8_06280, C12CBH8_17880.
(2) alpha-D-Glucose 6-phosphate <=> D-Fructose 6-phosphate (R13199, EC 5.3.1.9). Catalysed by glucose-6-phosphate isomerase: pgi (C12CBH8_09380).
(3) D-Fructose 6-phosphate => D-Fructose 1,6-bisphosphate. ATP + D-Fructose 6-phosphate <=> ADP + D-Fructose 1,6-bisphosphate (R00756, EC 2.7.1.11). Catalysed by 6-phosphofructokinase 1: pfkA_2 (C12CBH8_16840); ATP-dependent phosphofructokinase / diphosphate-dependent phosphofructokinase: pfkA_1 (C12CBH8_02140).
(4) D-Fructose 1,6-bisphosphate <=> Glycerone phosphate + D-Glyceraldehyde 3-phosphate. Reaction R01068.
(5) Glycerone phosphate <=> D-Glyceraldehyde 3-phosphate. D-Glyceraldehyde 3-phosphate <=> Glycerone phosphate (R01015, EC 5.3.1.1). Catalysed by triosephosphate isomerase (TIM): tpiA (C12CBH8_18180).
(6) D-Glyceraldehyde 3-phosphate <=> 3-Phospho-D-glyceroyl phosphate. D-Glyceraldehyde 3-phosphate + Orthophosphate + NAD+ <=> 3-Phospho-D-glyceroyl phosphate + NADH + H+ (R01061, EC 1.2.1.12). Catalysed by glyceraldehyde 3-phosphate dehydrogenase (phosphorylating): gapA (C12CBH8_04220).
(7) 3-Phospho-D-glyceroyl phosphate <=> 3-Phospho-D-glycerate. ATP + 3-Phospho-D-glycerate <=> ADP + 3-Phospho-D-glyceroyl phosphate (R01512, EC 2.7.2.3). Catalysed by phosphoglycerate kinase: pgk (C12CBH8_18170).
(8) 3-Phospho-D-glycerate <=> 2-Phospho-D-glycerate. 2-Phospho-D-glycerate <=> 3-Phospho-D-glycerate (R01518, EC 5.4.2.11, 5.4.2.12). Catalysed by 2,3-bisphosphoglycerate-dependent phosphoglycerate mutase: gpmA (C12CBH8_09860); 2,3-bisphosphoglycerate-independent phosphoglycerate mutase: gpmI (C12CBH8_18190).
(9) 2-Phospho-D-glycerate <=> Phosphoenolpyruvate. 2-Phospho-D-glycerate <=> Phosphoenolpyruvate + H2O (R00658, EC 4.2.1.11). Catalysed by enolase 1/2/3: eno (C12CBH8_19410).
(10) Phosphoenolpyruvate => Pyruvate. ATP + Pyruvate <=> ADP + Phosphoenolpyruvate (R00200, EC 2.7.1.40). Catalysed by pyruvate kinase: pyk (C12CBH8_09310).

Further reactions
Acetyl-CoA => Malonyl-CoA. ATP + Acetyl-CoA + HCO3- <=> ADP + Orthophosphate + Malonyl-CoA (R00742, EC 6.4.1.2). Catalysed by acetyl-CoA carboxylase, biotin carboxylase subunit: accC (C12CBH8_04020); acetyl-CoA carboxylase carboxyl transferase subunit alpha: accA (C12CBH8_04040); acetyl-CoA carboxylase carboxyl transferase subunit beta: accD (C12CBH8_04030); acetyl-CoA carboxylase biotin carboxyl carrier protein: accB (C12CBH8_04000).
Fumarate <=> (S)-Malate. (S)-Malate <=> Fumarate + H2O (R01082, EC 4.2.1.2). Catalysed by fumarate hydratase, class II: fumC (C12CBH8_20520).
Acetyl-CoA <=> Pyruvate. 2 Reduced ferredoxin + Acetyl-CoA + CO2 + 2 H+ <=> 2 Oxidized ferredoxin + Pyruvate + CoA (R01196, EC 1.2.7.1, 1.2.7.11). Catalysed by 2-oxoglutarate/2-oxoacid ferredoxin oxidoreductase subunit alpha: C12CBH8_09070; 2-oxoglutarate/2-oxoacid ferredoxin oxidoreductase subunit beta: C12CBH8_09080; pyruvate-ferredoxin/flavodoxin oxidoreductase: nifJ2 (C12CBH8_22260).
D-Xylulose 5-phosphate <=> D-Ribulose 5-phosphate. D-Ribulose 5-phosphate <=> D-Xylulose 5-phosphate (R01529, EC 5.1.3.1). Catalysed by ribulose-phosphate 3-epimerase: rpe (C12CBH8_01560).
Acetyl-CoA <=> Pyruvate. Pyruvate + CoA + Oxidized flavodoxin <=> Acetyl-CoA + CO2 + Reduced flavodoxin (R10866, EC 1.2.8.1). Catalysed by pyruvate-ferredoxin/flavodoxin oxidoreductase: nifJ2.
Pyruvate => Phosphoenolpyruvate. ATP + Pyruvate + Orthophosphate <=> AMP + Phosphoenolpyruvate + Diphosphate (R00206, EC 2.7.9.1). Catalysed by pyruvate, orthophosphate dikinase: ppdK (C12CBH8_00410).
Succinyl-CoA <=> 2-Oxoglutarate. 2 Reduced ferredoxin + Succinyl-CoA + CO2 + 2 H+ <=> 2 Oxidized ferredoxin + 2-Oxoglutarate + CoA (R01197, EC 1.2.7.11, 1.2.7.3). Catalysed by 2-oxoglutarate/2-oxoacid ferredoxin oxidoreductase subunit alpha: C12CBH8_09070; 2-oxoglutarate/2-oxoacid ferredoxin oxidoreductase subunit beta: C12CBH8_09080.
Hydrogen peroxide => Oxygen. 2 Hydrogen peroxide <=> Oxygen + 2 H2O (R00009, EC 1.11.1.6). Catalysed by catalase: katX (C12CBH8_17640).
Glycine => L-Serine. 5,10-Methylenetetrahydrofolate + Glycine + H2O <=> Tetrahydrofolate + L-Serine (R00945, EC 2.1.2.1). Catalysed by glycine hydroxymethyltransferase: C12CBH8_14020.
Coenzyme M 7-mercaptoheptanoylthreonine-phosphate heterodisulfide => Coenzyme B + Coenzyme M. Coenzyme B + Coenzyme M + 2 Oxidized ferredoxin <=> Coenzyme M 7-mercaptoheptanoylthreonine-phosphate heterodisulfide + 2 Reduced ferredoxin + 2 H+ (R11931, EC 1.8.7.3). Catalysed by heterodisulfide reductase subunit A2: hdrA (C12CBH8_20550); heterodisulfide reductase subunit B2: hdrB (C12CBH8_20530).
Coenzyme M 7-mercaptoheptanoylthreonine-phosphate heterodisulfide => Coenzyme B + Coenzyme M. Coenzyme B + Coenzyme M + 2 Coenzyme F420 + 2 Reduced ferredoxin + 2 H+ <=> Coenzyme M 7-mercaptoheptanoylthreonine-phosphate heterodisulfide + 2 Reduced coenzyme F420 + 2 Oxidized ferredoxin (R11928, EC 1.8.98.4). Catalysed by heterodisulfide reductase subunit A2: hdrA; heterodisulfide reductase subunit B2: hdrB.
Coenzyme M 7-mercaptoheptanoylthreonine-phosphate heterodisulfide => Coenzyme B + Coenzyme M. Coenzyme B + Coenzyme M + 2 Reduced ferredoxin + 2 H+ <=> Coenzyme M 7-mercaptoheptanoylthreonine-phosphate heterodisulfide + 2 Oxidized ferredoxin + 2 Hydrogen (R11943, EC 1.8.98.5). Catalysed by heterodisulfide reductase subunit A2: hdrA; heterodisulfide reductase subunit B2: hdrB; F420-non-reducing hydrogenase iron-sulfur subunit: mvhD (C12CBH8_20560).
Coenzyme M 7-mercaptoheptanoylthreonine-phosphate heterodisulfide => Coenzyme B + Coenzyme M. Coenzyme B + Coenzyme M + 2 Reduced ferredoxin + 2 CO2 + 2 H+ <=> Coenzyme M 7-mercaptoheptanoylthreonine-phosphate heterodisulfide + 2 Oxidized ferredoxin + 2 Formate (R11944, EC 1.8.98.6). Catalysed by formate dehydrogenase (coenzyme F420) beta subunit: C12CBH8_20570; heterodisulfide reductase subunit A2: hdrA; heterodisulfide reductase subunit B2: hdrB; F420-non-reducing hydrogenase iron-sulfur subunit: mvhD.
Acetate <=> Acetyl phosphate. ATP + Acetate <=> ADP + Acetyl phosphate (R00315, EC 2.7.2.1). Catalysed by acetate kinase: ackA (C12CBH8_11170).
Acetate => Acetyl-CoA. ATP + Acetate + CoA <=> AMP + Diphosphate + Acetyl-CoA (R00235, EC 6.2.1.1). Catalysed by acetyl-CoA synthetase: C12CBH8_08140.
10-Formyltetrahydrofolate => 5,10-Methenyltetrahydrofolate. 5,10-Methenyltetrahydrofolate + H2O <=> 10-Formyltetrahydrofolate + H+ (R01655, EC 3.5.4.9). Catalysed by methylenetetrahydrofolate dehydrogenase (NADP+) / methenyltetrahydrofolate cyclohydrolase: folD (C12CBH8_05850).
5,10-Methenyltetrahydrofolate => 5,10-Methylenetetrahydrofolate. 5,10-Methylenetetrahydrofolate + NADP+ <=> 5,10-Methenyltetrahydrofolate + NADPH (R01220, EC 1.5.1.5). Catalysed by methylenetetrahydrofolate dehydrogenase (NADP+) / methenyltetrahydrofolate cyclohydrolase: folD.
5,10-Methylenetetrahydrofolate => 5-Methyltetrahydrofolate. 5-Methyltetrahydrofolate + NAD+ <=> 5,10-Methylenetetrahydrofolate + NADH + H+ (R07168, EC 1.5.1.54). Catalysed by methylenetetrahydrofolate reductase (NADH): metF (C12CBH8_05160).
3-Phosphonooxypyruvate => O-Phospho-L-serine. O-Phospho-L-serine + 2-Oxoglutarate <=> 3-Phosphonooxypyruvate + L-Glutamate (R04173, EC 2.6.1.52). Catalysed by phosphoserine aminotransferase: C12CBH8_01940.
Isocitrate <=> 2-Oxoglutarate. Isocitrate + NAD+ <=> 2-Oxoglutarate + CO2 + NADH + H+ (R00709, EC 1.1.1.41). Catalysed by isocitrate dehydrogenase (NAD+): C12CBH8_08000.
L-Serine => O-Acetyl-L-serine. L-Serine + Acetyl-CoA <=> O-Acetyl-L-serine + CoA (R00586, EC 2.3.1.30). Catalysed by serine O-acetyltransferase: cysE (C12CBH8_01500).
D-Ribose 5-phosphate <=> 5-Phospho-alpha-D-ribose 1-diphosphate. ATP + D-Ribose 5-phosphate <=> AMP + 5-Phospho-alpha-D-ribose 1-diphosphate (R01049, EC 2.7.6.1). Catalysed by ribose-phosphate pyrophosphokinase: C12CBH8_00570.
alpha-D-Glucose 6-phosphate <=> beta-D-Fructose 6-phosphate (R02740, EC 5.3.1.9). Catalysed by glucose-6-phosphate isomerase: pgi.
Formate => CO2. Formate + Coenzyme F420 <=> CO2 + Reduced coenzyme F420 (R10797, EC 1.17.98.3). Catalysed by formate dehydrogenase (coenzyme F420) beta subunit: C12CBH8_20570.

Modules complete in this genome
Cysteine biosynthesis, serine => cysteine (M00021)
Citrate cycle, first carbon oxidation, oxaloacetate => 2-oxoglutarate (M00010)
Glycolysis, core module involving three-carbon compounds (M00002)
PRPP biosynthesis, ribose-5P => PRPP (M00005)
Glycolysis (Embden-Meyerhof pathway), glucose => pyruvate (M00001)
Phosphate acetyltransferase-acetate kinase pathway, acetyl-CoA => acetate (M00579)
Pyruvate oxidation, pyruvate => acetyl-CoA (M00307)
